A KEGG organism pathway
Organism: Salinibacter ruber M8 (Prokaryotes > Bacteria > Rhodothermota > Salinibacter)
Genes are placed on KEGG's reference pathway by orthology. The organism may not use every step.

Reaction sequence 1
1) Pyruvate + Thiamin diphosphate => 2-(alpha-Hydroxyethyl)thiamine diphosphate. Pyruvate + Thiamin diphosphate <=> 2-(alpha-Hydroxyethyl)thiamine diphosphate + CO2 (R00014, EC 1.2.4.1). Catalysed by pyruvate dehydrogenase E1 component subunit alpha: pdhA (SRM_02187); pyruvate dehydrogenase E1 component subunit beta: pdhB (SRM_02186).
2) 2-(alpha-Hydroxyethyl)thiamine diphosphate + Enzyme N6-(lipoyl)lysine <=> [Dihydrolipoyllysine-residue acetyltransferase] S-acetyldihydrolipoyllysine + Thiamin diphosphate (R03270, EC 1.2.4.1). Catalysed by pyruvate dehydrogenase E1 component subunit alpha: pdhA; pyruvate dehydrogenase E1 component subunit beta: pdhB.
3) [Dihydrolipoyllysine-residue acetyltransferase] S-acetyldihydrolipoyllysine => Acetyl-CoA + Enzyme N6-(dihydrolipoyl)lysine. Acetyl-CoA + Enzyme N6-(dihydrolipoyl)lysine <=> CoA + [Dihydrolipoyllysine-residue acetyltransferase] S-acetyldihydrolipoyllysine (R02569, EC 2.3.1.12). Catalysed by pyruvate dehydrogenase E2 component (dihydrolipoyllysine-residue acetyltransferase): sucB (SRM_00990), pdhC (SRM_02185).
- Alternative to steps 1-3: Pyruvate => Acetyl-CoA. Pyruvate + CoA + NAD+ <=> Acetyl-CoA + CO2 + NADH + H+ (R00209, EC 1.2.1.104). Catalysed by pyruvate dehydrogenase E1 component subunit alpha: pdhA; pyruvate dehydrogenase E1 component subunit beta: pdhB; dihydrolipoyl dehydrogenase: pdhD (SRM_01803); pyruvate dehydrogenase E2 component (dihydrolipoyllysine-residue acetyltransferase): sucB, pdhC.
4) Enzyme N6-(dihydrolipoyl)lysine <=> Enzyme N6-(lipoyl)lysine. Enzyme N6-(dihydrolipoyl)lysine + NAD+ <=> Enzyme N6-(lipoyl)lysine + NADH + H+ (R07618, EC 1.8.1.4). Catalysed by dihydrolipoyl dehydrogenase: pdhD.

Reaction sequence 2
1) Octanoyl-[acp] => [Lipoyl-carrier protein E2]-N6-octanoyl-L-lysine. Octanoyl-[acp] + Lipoyl-carrier protein E2 <=> [Lipoyl-carrier protein E2]-N6-octanoyl-L-lysine + Acyl-carrier protein (R12427, EC 2.3.1.181). Catalysed by lipoyl(octanoyl) transferase: lipB (SRM_02771).
2) [Lipoyl-carrier protein E2]-N6-octanoyl-L-lysine => Enzyme N6-(dihydrolipoyl)lysine. [Lipoyl-carrier protein E2]-N6-octanoyl-L-lysine + [Fe-S] cluster scaffold protein carrying a [4Fe-4S]2+ cluster + 2 S-Adenosyl-L-methionine + 2 Reduced [2Fe-2S] ferredoxin + 8 H+ <=> Enzyme N6-(dihydrolipoyl)lysine + [Fe-S] cluster scaffold protein + 2 Hydrogen sulfide + 4 Fe2+ + 2 L-Methionine + 2 5'-Deoxyadenosine + 2 Oxidized [2Fe-2S] ferredoxin (R12423, EC 2.8.1.8). Catalysed by lipoyl synthase: lipA (SRM_00974).
3) From the substrate of step 1: Octanoyl-[acp] => [Glycine cleavage system H]-N6-octanoyl-L-lysine. Octanoyl-[acp] + Glycine cleavage system H <=> [Glycine cleavage system H]-N6-octanoyl-L-lysine + Acyl-carrier protein (R12428, EC 2.3.1.181). Catalysed by lipoyl(octanoyl) transferase: lipB.
4) [Glycine cleavage system H]-N6-octanoyl-L-lysine => Dihydrolipoylprotein. [Glycine cleavage system H]-N6-octanoyl-L-lysine + [Fe-S] cluster scaffold protein carrying a [4Fe-4S]2+ cluster + 2 S-Adenosyl-L-methionine + 2 Reduced [2Fe-2S] ferredoxin + 8 H+ <=> Dihydrolipoylprotein + [Fe-S] cluster scaffold protein + 2 Hydrogen sulfide + 4 Fe2+ + 2 L-Methionine + 2 5'-Deoxyadenosine + 2 Oxidized [2Fe-2S] ferredoxin (R12424, EC 2.8.1.8). Catalysed by lipoyl synthase: lipA.

Reaction sequence 3
1) Glycine + Lipoylprotein <=> [Protein]-S8-aminomethyldihydrolipoyllysine + CO2 (R03425, EC 1.4.4.2). Catalysed by glycine cleavage system P protein (glycine dehydrogenase): gcvP (SRM_01446).
2) [Protein]-S8-aminomethyldihydrolipoyllysine + Tetrahydrofolate <=> Dihydrolipoylprotein + 5,10-Methylenetetrahydrofolate + Ammonia (R04125, EC 2.1.2.10). Catalysed by glycine cleavage system T protein (aminomethyltransferase): gcvT (SRM_01817).
3) Dihydrolipoylprotein <=> Lipoylprotein. Dihydrolipoylprotein + NAD+ <=> Lipoylprotein + NADH + H+ (R03815, EC 1.8.1.4). Catalysed by dihydrolipoyl dehydrogenase: pdhD.
4) From the substrate of step 2: Glycine + Tetrahydrofolate => Ammonia + 5,10-Methylenetetrahydrofolate. Glycine + Tetrahydrofolate + NAD+ <=> 5,10-Methylenetetrahydrofolate + Ammonia + CO2 + NADH + H+ (R01221, EC 1.4.1.27). Catalysed by glycine cleavage system P protein (glycine dehydrogenase): gcvP; dihydrolipoyl dehydrogenase: pdhD; glycine cleavage system T protein (aminomethyltransferase): gcvT; glycine cleavage system H protein: gcvH (SRM_02293).

Further reactions
- 2-Oxoglutarate + Thiamin diphosphate => 3-Carboxy-1-hydroxypropyl-ThPP. 2-Oxoglutarate + Thiamin diphosphate <=> 3-Carboxy-1-hydroxypropyl-ThPP + CO2 (R00621, EC 1.2.4.2). Catalysed by multifunctional 2-oxoglutarate metabolism enzyme: odhA (SRM_01356).
- 3-Carboxy-1-hydroxypropyl-ThPP + Enzyme N6-(lipoyl)lysine <=> [Dihydrolipoyllysine-residue succinyltransferase] S-succinyldihydrolipoyllysine + Thiamin diphosphate (R03316, EC 1.2.4.2). Catalysed by multifunctional 2-oxoglutarate metabolism enzyme: odhA.
- Links Thiamin diphosphate + 3-Methyl-2-oxobutanoic acid and 2-Methyl-1-hydroxypropyl-ThPP. 3-Methyl-2-oxobutanoic acid + Thiamin diphosphate <=> 2-Methyl-1-hydroxypropyl-ThPP + CO2 (R07599, EC 1.2.4.4). Catalysed by 2-oxoisovalerate dehydrogenase E1 component: acoA_pdhA (SRM_00667), bkdA2 (SRM_02182).
- Links 2-Methyl-1-hydroxypropyl-ThPP + Enzyme N6-(lipoyl)lysine and Thiamin diphosphate + [Dihydrolipoyllysine-residue (2-methylpropanoyl)transferase] S-(2-methylpropanoyl)dihydrolipoyllysine. 2-Methyl-1-hydroxypropyl-ThPP + Enzyme N6-(lipoyl)lysine <=> [Dihydrolipoyllysine-residue (2-methylpropanoyl)transferase] S-(2-methylpropanoyl)dihydrolipoyllysine + Thiamin diphosphate (R07600, EC 1.2.4.4). Catalysed by 2-oxoisovalerate dehydrogenase E1 component: acoA_pdhA, bkdA2.
- Links Thiamin diphosphate + 4-Methyl-2-oxopentanoate and 3-Methyl-1-hydroxybutyl-ThPP. 4-Methyl-2-oxopentanoate + Thiamin diphosphate <=> 3-Methyl-1-hydroxybutyl-ThPP + CO2 (R07601, EC 1.2.4.4). Catalysed by 2-oxoisovalerate dehydrogenase E1 component: acoA_pdhA, bkdA2.
- Links 3-Methyl-1-hydroxybutyl-ThPP + Enzyme N6-(lipoyl)lysine and Thiamin diphosphate + [Dihydrolipoyllysine-residue (2-methylpropanoyl)transferase] S-(3-methylbutanoyl)dihydrolipoyllysine. 3-Methyl-1-hydroxybutyl-ThPP + Enzyme N6-(lipoyl)lysine <=> [Dihydrolipoyllysine-residue (2-methylpropanoyl)transferase] S-(3-methylbutanoyl)dihydrolipoyllysine + Thiamin diphosphate (R07602, EC 1.2.4.4). Catalysed by 2-oxoisovalerate dehydrogenase E1 component: acoA_pdhA, bkdA2.
- Links Thiamin diphosphate + (S)-3-Methyl-2-oxopentanoic acid and 2-Methyl-1-hydroxybutyl-ThPP. (S)-3-Methyl-2-oxopentanoic acid + Thiamin diphosphate <=> 2-Methyl-1-hydroxybutyl-ThPP + CO2 (R07603, EC 1.2.4.4). Catalysed by 2-oxoisovalerate dehydrogenase E1 component: acoA_pdhA, bkdA2.
- Links 2-Methyl-1-hydroxybutyl-ThPP + Enzyme N6-(lipoyl)lysine and Thiamin diphosphate + [Dihydrolipoyllysine-residue (2-methylpropanoyl)transferase] S-(2-methylbutanoyl)dihydrolipoyllysine. 2-Methyl-1-hydroxybutyl-ThPP + Enzyme N6-(lipoyl)lysine <=> [Dihydrolipoyllysine-residue (2-methylpropanoyl)transferase] S-(2-methylbutanoyl)dihydrolipoyllysine + Thiamin diphosphate (R07604, EC 1.2.4.4). Catalysed by 2-oxoisovalerate dehydrogenase E1 component: acoA_pdhA, bkdA2.
- [Dihydrolipoyllysine-residue succinyltransferase] S-succinyldihydrolipoyllysine => Succinyl-CoA + Enzyme N6-(dihydrolipoyl)lysine. Succinyl-CoA + Enzyme N6-(dihydrolipoyl)lysine <=> CoA + [Dihydrolipoyllysine-residue succinyltransferase] S-succinyldihydrolipoyllysine (R02570, EC 2.3.1.61). Catalysed by multifunctional 2-oxoglutarate metabolism enzyme: odhA.
- (R)-Lipoate => Lipoyl-AMP. ATP + (R)-Lipoate <=> Diphosphate + Lipoyl-AMP (R07770, EC 6.3.1.20). Catalysed by lipoate---protein ligase: lplA (SRM_00313).
- Octanoic acid => [Lipoyl-carrier protein E2]-N6-octanoyl-L-lysine. ATP + Octanoic acid + Lipoyl-carrier protein E2 <=> [Lipoyl-carrier protein E2]-N6-octanoyl-L-lysine + AMP + Diphosphate (R12429, EC 6.3.1.20). Catalysed by lipoate---protein ligase: lplA.
- (R)-Lipoate => Lipoylprotein. ATP + (R)-Lipoate + Glycine cleavage system H <=> Lipoylprotein + AMP + Diphosphate (R12433, EC 6.3.1.20). Catalysed by lipoate---protein ligase: lplA.
- Dihydrolipoate => Dihydrolipoyl-AMP. ATP + Dihydrolipoate <=> Dihydrolipoyl-AMP + Diphosphate (R12434). Catalysed by lipoate---protein ligase: lplA.
- (R)-Lipoate => Enzyme N6-(lipoyl)lysine. ATP + (R)-Lipoate + Lipoyl-carrier protein E2 <=> Enzyme N6-(lipoyl)lysine + AMP + Diphosphate (R12449, EC 6.3.1.20). Catalysed by lipoate---protein ligase: lplA.

The pathway described above: Lipoic acid metabolism - Salinibacter ruber M8
KEGG pathway srm00785
Class: Metabolism > Metabolism of cofactors and vitamins

Modules complete in this genome
- Glycine cleavage system (M00621)
- Pyruvate oxidation, pyruvate => acetyl-CoA (M00307)
- Lipoic acid biosynthesis, plants and bacteria, octanoyl-ACP => dihydrolipoyl-E2/H (M00881)
